Histidine metabolism in Corynebacterium stationis
Subsystem of KBase model GCF_001941345.1, a genome-scale metabolic model of Corynebacterium stationis. It holds 15 reactions and 21 genes.
The model file names no subsystems; reactions are grouped by the subsystem or pathway that their identifiers have in BiGG, VMH, KEGG or MetaCyc, so a group may be only a fragment of its pathway.

reaction | equation | compartment | EC | gene rule | PMID
5-Amino-2-oxopentanoate:2-oxoglutarate aminotransferase | 2-Oxoglutarate + L-histidinol-phosphate <-> L-Glutamate + imidazole acetol-phosphate | cytosol | 2.6.1.9 | CSTAT_RS05015 and hisC | -
N-Formimino-L-glutamate formiminohydrolase | L-Glutamate + Formamide -> H2O + N-Formimino-L-glutamate | cytosol | 3.5.3.8 | hutG | -
1-(5-phospho-D-ribosyl)-ATP:diphosphate phospho-alpha-D-ribosyl-transferase | ATP + PRPP -> PPi + H+ + Phosphoribosyl-ATP | cytosol | 2.4.2.17 | hisG | -
Phosphoribosyl-ATP pyrophosphohydrolase | H2O + Phosphoribosyl-ATP -> PPi + 2 H+ + Phosphoribosyl-AMP | cytosol | 3.6.1.31 | CSTAT_RS06530 and hisI | -
1-(5-phospho-D-ribosyl)-AMP 1,6-hydrolase | H2O + Phosphoribosyl-AMP <-> phosphoribosylformiminoaicar-phosphate | cytosol | 3.5.4.19 | CSTAT_RS06530 and hisI | -
N-(5'-Phospho-D-ribosylformimino)-5-amino-1- (5''-phospho-D-ribosyl)-4-imidazolecarboxamide ketol-isomerase | H+ + phosphoribosylformiminoaicar-phosphate <-> phosphoribulosylformimino-AICAR-phosphate | cytosol | 5.3.1.16 | priA | -
Imidazole-glycerol-3-phosphate synthase | L-Glutamine + phosphoribulosylformimino-AICAR-phosphate -> L-Glutamate + 2 H+ + D-erythro-imidazol-glycerol-phosphate + AICAR | cytosol | 2.4.2.-, 4.1.3.-, 4.3.2.10 | hisF and hisH | -
D-erythro-1-(Imidazol-4-yl)glycerol 3-phosphate hydro-lyase | D-erythro-imidazol-glycerol-phosphate -> H2O + imidazole acetol-phosphate | cytosol | 4.2.1.19 | hisB | -
L-Histidinol-phosphate phosphohydrolase | H2O + L-histidinol-phosphate -> Phosphate + L-Histidinol | cytosol | 3.1.3.15 | hisN and CSTAT_RS05040 | -
L-Histidinol:NAD+ oxidoreductase | NAD + L-Histidinol <-> NADH + H+ + L-Histidinal | cytosol | 1.1.1.23 | hisD | -
L-Histidinal:NAD+ oxidoreductase | H2O + NAD + L-Histidinal -> NADH + 2 H+ + L-Histidine | cytosol | 1.1.1.23 | hisD | -
L-histidine ammonia-lyase (urocanate-forming) | L-Histidine -> NH3 + Urocanate | cytosol | 4.3.1.3 | hutH | -
4,5-Dihydro-4-oxo-5-imidazolepropanoate hydro-lyase | H+ + 4-Imidazolone-5-propanoate <-> H2O + Urocanate | cytosol | 4.2.1.49 | hutU | -
4-imidazolone-5-propanoate amidohydrolase | H2O + H+ + 4-Imidazolone-5-propanoate -> N-Formimino-L-glutamate | cytosol | 3.5.2.7 | CSTAT_RS08125 | -
Imidazole acetaldehyde:NAD+ oxidoreductase | H2O + NAD + Imidazole acetaldehyde -> NADH + 2 H+ + 4-Imidazoleacetate | cytosol | 1.2.1.3 | vdh and exaC and CSTAT_RS12685 and CSTAT_RS03485 and CSTAT_RS10415 | -

Genes: CSTAT_RS05015, hisC, hutH, hisG, hisN, CSTAT_RS05040, hisD, CSTAT_RS06530, hisI, priA, CSTAT_RS08125, hisF, hisH, vdh, exaC, CSTAT_RS12685, CSTAT_RS03485, CSTAT_RS10415, hutG, hutU, hisB